Pseudomonas_aeruginosa_M1608_SEED_model (liaochen1988/Source_code_for_Pseudomonas_Metabolomics_Paper): One carbon pool by folate
Organism: Pseudomonas aeruginosa
10 reactions and 7 genes.
The model file names no subsystems; reactions are grouped by the subsystem or pathway that their identifiers have in BiGG, VMH, KEGG or MetaCyc, so a group may be only a fragment of its pathway.

reaction | equation | compartment | EC | gene rule | PMID
rxn00910_c0: 5-methyltetrahydrofolate:NADP+ oxidoreductase | NADP + 5-Methyltetrahydrofolate ⇌ NADPH + H+ + 5-10-Methylenetetrahydrofolate | cytosol_0 | 1.5.1.20 | fig|287.6622.peg.523 | -
rxn00907_c0: 5,10-methylenetetrahydrofolate:NADP+ oxidoreductase | NADP + 5-10-Methylenetetrahydrofolate ⇌ NADPH + 5-10-Methenyltetrahydrofolate | cytosol_0 | 1.5.1.5 | fig|287.6622.peg.2807 and fig|287.6622.peg.2807 | -
rxn01211_c0: 5,10-Methenyltetrahydrofolate 5-hydrolase(decyclizing) | H2O + 5-10-Methenyltetrahydrofolate ⇌ H+ + 10-Formyltetrahydrofolate | cytosol_0 | 3.5.4.9 | fig|287.6622.peg.2807 and fig|287.6622.peg.2807 | -
rxn03005_c0: rxn03005 | 2 H+ + Tetrahydrofolate + N-Formyl-GAR ⇌ H2O + 5-10-Methenyltetrahydrofolate + GAR | cytosol_0 | 2.1.2.2 | fig|287.6622.peg.1881 | -
rxn01652_c0: S Aminomethyldihydrolipoylprotein 6S tetrahydrofolate aminomethyltransferase ammonia forming | H2O + 5-10-Methenyltetrahydrofolate ⇌ H+ + 5-Formyltetrahydrofolate | cytosol_0 | 2.1.2.10 | fig|287.6622.peg.1881 | -
rxn02283_c0: 5-Formyltetrahydrofolate:L-glutamate N-formiminotransferase | L-Glutamate + 5-Formyltetrahydrofolate ⇌ H+ + Tetrahydrofolate + N-Formyl-L-glutamate | cytosol_0 | 2.1.2.5 | fig|287.6622.peg.19 | -
rxn00686_c0: 5,6,7,8-Tetrahydrofolate:NADP+ oxidoreductase | NADP + Tetrahydrofolate ⇌ NADPH + H+ + Dihydrofolate | cytosol_0 | 1.5.1.3 | fig|287.6622.peg.4434 or fig|287.6622.peg.439 | -
rxn01602_c0: Dihydrofolate:NADP+ oxidoreductase | NADP + Dihydrofolate ⇌ NADPH + H+ + Folate | cytosol_0 | 1.5.1.3 | fig|287.6622.peg.4434 or fig|287.6622.peg.439 | -
rxn01653_c0: 5-Formyltetrahydrofolate cyclo-ligase (ADP-forming) | ATP + 5-Formyltetrahydrofolate → ADP + Phosphate + 5-10-Methenyltetrahydrofolate | cytosol_0 | 6.3.3.2 | fig|287.6622.peg.5738 | -
rxn04954_c0: 5-methyltetrahydrofolate:NAD+ oxidoreductase | NAD + 5-Methyltetrahydrofolate ⇌ NADH + H+ + 5-10-Methylenetetrahydrofolate | cytosol_0 | 1.5.1.20 | fig|287.6622.peg.523 | -

Genes: fig|287.6622.peg.523, fig|287.6622.peg.2807, fig|287.6622.peg.19, fig|287.6622.peg.5738, fig|287.6622.peg.1881, fig|287.6622.peg.4434, fig|287.6622.peg.439